Model Exported from COBRA Toolbox (emilpaulitz/PCM): MetaCyc:gluconeogenesis I
Organism: an organism or community that the file does not name
28 reactions and 14 genes.

1. ATP:pyruvate,water phosphotransferase
   H2O, water + Adenosine 5-triphosphate + Pyruvate -> Adenosine 5-monophosphate + Orthophosphate + Phosphoenolpyruvate + 2 H+, proton  (chloroplast)
   Note: Evidence and GPR from Uniprot or BRENDA

2. 2-phospho-D-glycerate hydro-lyase (phosphoenolpyruvate-forming) (reversible), EC 4.2.1.11
   H2O, water + Phosphoenolpyruvate -> 2-Phosphoglycerate  (chloroplast)
   Genes: ATAre_2_1G65870

3. 2-phospho-D-glycerate hydro-lyase (phosphoenolpyruvate-forming), EC 4.2.1.11
   2-Phosphoglycerate -> H2O, water + Phosphoenolpyruvate  (chloroplast)
   Genes: ATAre_2_1G65870

4. D-Fructose-1,6-bisphosphate 1-phosphohydrolase, EC 3.1.3.11
   H2O, water + Fructose 1,6-bisphosphate -> Orthophosphate + 2 H+, proton + D-Fructose 6-phosphate  (chloroplast)
   Genes: ATAre_2_3G49240

5. (S)-malate:NAD+ oxidoreductase (reversible), EC 1.1.1.37
   NADH + Oxaloacetate + H+, proton -> Malate + NAD+  (chloroplast)
   Genes: ATAre_2_3G42910

6. (S)-malate:NAD+ oxidoreductase, EC 1.1.1.37
   Malate + NAD+ -> NADH + Oxaloacetate + H+, proton  (chloroplast)
   Genes: ATAre_2_3G42910

7. D-glyceraldehyde-3-phosphate:NAD+ oxidoreductase (phosphorylating) (reversible), EC 1.2.1.12
   NADH + H+, proton + 3-Phospho-D-glyceroyl phosphate -> Orthophosphate + Glyceraldehyde 3-phosphate + NAD+  (chloroplast)
   Genes: ATAre_2_1G24940

8. D-glyceraldehyde-3-phosphate aldose-ketose-isomerase, EC 5.3.1.1
   Glyceraldehyde 3-phosphate -> glycerone phosphate  (chloroplast)
   Genes: ATAre_2_2G21030

9. D-glyceraldehyde-3-phosphate aldose-ketose-isomerase (reversible), EC 5.3.1.1
   glycerone phosphate -> Glyceraldehyde 3-phosphate  (chloroplast)
   Genes: ATAre_2_2G21030

10. D-glyceraldehyde-3-phosphate:NAD+ oxidoreductase (phosphorylating), EC 1.2.1.12
   Orthophosphate + Glyceraldehyde 3-phosphate + NAD+ -> NADH + H+, proton + 3-Phospho-D-glyceroyl phosphate  (chloroplast)
   Genes: ATAre_2_1G24940

11. D-glyceraldehyde-3-phosphate:NAD+ oxidoreductase (phosphorylating) (reversible), EC 1.2.1.12
   NADH + H+, proton + 3-Phospho-D-glyceroyl phosphate -> Orthophosphate + Glyceraldehyde 3-phosphate + NAD+  (chloroplast)
   Genes: ATAre_2_1G71160

12. D-glyceraldehyde-3-phosphate:NAD+ oxidoreductase (phosphorylating), EC 1.2.1.12
   Orthophosphate + Glyceraldehyde 3-phosphate + NAD+ -> NADH + H+, proton + 3-Phospho-D-glyceroyl phosphate  (chloroplast)
   Genes: ATAre_2_1G71160

13. D-fructose-1,6-bisphosphate D-glyceraldehyde-3-phosphate-lyase (glycerone-phosphate-forming) (reversible), EC 4.1.2.13
   4 H+, proton + glycerone phosphate + Glyceraldehyde 3-phosphate -> Fructose 1,6-bisphosphate  (chloroplast)
   Genes: ATAre_2_2G10140

14. D-fructose-1,6-bisphosphate D-glyceraldehyde-3-phosphate-lyase (glycerone-phosphate-forming), EC 4.1.2.13
   Fructose 1,6-bisphosphate -> 4 H+, proton + glycerone phosphate + Glyceraldehyde 3-phosphate  (chloroplast)
   Genes: ATAre_2_2G10140

15. D-fructose-1,6-bisphosphate D-glyceraldehyde-3-phosphate-lyase (glycerone-phosphate-forming) (reversible), EC 4.1.2.13
   4 H+, proton + glycerone phosphate + Glyceraldehyde 3-phosphate -> Fructose 1,6-bisphosphate  (chloroplast)
   Genes: ATAre_2_2G21200

16. D-fructose-1,6-bisphosphate D-glyceraldehyde-3-phosphate-lyase (glycerone-phosphate-forming), EC 4.1.2.13
   Fructose 1,6-bisphosphate -> 4 H+, proton + glycerone phosphate + Glyceraldehyde 3-phosphate  (chloroplast)
   Genes: ATAre_2_2G21200

17. D-fructose-1,6-bisphosphate D-glyceraldehyde-3-phosphate-lyase (glycerone-phosphate-forming) (reversible), EC 4.1.2.13
   4 H+, proton + glycerone phosphate + Glyceraldehyde 3-phosphate -> Fructose 1,6-bisphosphate  (chloroplast)
   Genes: ATAre_2_4G45800

18. D-fructose-1,6-bisphosphate D-glyceraldehyde-3-phosphate-lyase (glycerone-phosphate-forming), EC 4.1.2.13
   Fructose 1,6-bisphosphate -> 4 H+, proton + glycerone phosphate + Glyceraldehyde 3-phosphate  (chloroplast)
   Genes: ATAre_2_4G45800

19. ATP:3-phospho-D-glycerate 1-phosphotransferase (reversible), EC 2.7.2.3
   Adenosine 5-diphosphate + 3-Phospho-D-glyceroyl phosphate -> Adenosine 5-triphosphate + 3-Phosphoglycerate  (chloroplast)
   Genes: ATAre_2_1G50420

20. ATP:3-phospho-D-glycerate 1-phosphotransferase, EC 2.7.2.3
   Adenosine 5-triphosphate + 3-Phosphoglycerate -> Adenosine 5-diphosphate + 3-Phospho-D-glyceroyl phosphate  (chloroplast)
   Genes: ATAre_2_1G50420

21. ATP:3-phospho-D-glycerate 1-phosphotransferase (reversible), EC 2.7.2.3
   Adenosine 5-diphosphate + 3-Phospho-D-glyceroyl phosphate -> Adenosine 5-triphosphate + 3-Phosphoglycerate  (chloroplast)
   Genes: ATAre_2_3G21550

22. ATP:3-phospho-D-glycerate 1-phosphotransferase, EC 2.7.2.3
   Adenosine 5-triphosphate + 3-Phosphoglycerate -> Adenosine 5-diphosphate + 3-Phospho-D-glyceroyl phosphate  (chloroplast)
   Genes: ATAre_2_3G21550

23. D-phosphoglycerate 2,3-phosphomutase (reversible), EC 5.4.2.11
   3-Phosphoglycerate -> 2-Phosphoglycerate  (chloroplast)
   Genes: ATAre_2_1G30400

24. D-phosphoglycerate 2,3-phosphomutase, EC 5.4.2.11
   2-Phosphoglycerate -> 3-Phosphoglycerate  (chloroplast)
   Genes: ATAre_2_1G30400

25. D-phosphoglycerate 2,3-phosphomutase (reversible), EC 5.4.2.11
   3-Phosphoglycerate -> 2-Phosphoglycerate  (chloroplast)
   Genes: ATAre_2_1G69730

26. D-phosphoglycerate 2,3-phosphomutase, EC 5.4.2.11
   2-Phosphoglycerate -> 3-Phosphoglycerate  (chloroplast)
   Genes: ATAre_2_1G69730

27. alpha-D-Glucose 6-phosphate ketol-isomerase (reversible), EC 5.3.1.9
   D-Fructose 6-phosphate -> alpha-D-Glucose 6-phosphate  (chloroplast)
   Genes: ATAre_2_4G31440

28. alpha-D-Glucose 6-phosphate ketol-isomerase, EC 5.3.1.9
   alpha-D-Glucose 6-phosphate -> D-Fructose 6-phosphate  (chloroplast)
   Genes: ATAre_2_4G31440

Genes: ATAre_2_3G42910, ATAre_2_1G65870, ATAre_2_3G49240, ATAre_2_2G21030, ATAre_2_1G24940, ATAre_2_1G71160, ATAre_2_2G10140, ATAre_2_2G21200, ATAre_2_4G45800, ATAre_2_1G50420, ATAre_2_3G21550, ATAre_2_1G30400, ATAre_2_1G69730, ATAre_2_4G31440